Reactions with no subsystem in Staphylococcus aureus subsp aureus Mu50 omega
Subsystem of AGORA2 Staphylococcus aureus subsp aureus Mu50 omega, a genome-scale metabolic model of Staphylococcus aureus subsp aureus Mu50 omega, version 2.01. It holds 13 reactions and 19 genes.

- ADP [cytosol] + 4 H+ [extracellular space] + phosphate [cytosol] → ATP [cytosol] + H2O [cytosol] + 3 H+ [cytosol]. ATP synthase (four protons for one ATP) (EC 3.6.3.14), encoded by unknown gene and C59_RS11570 and C59_RS11580 and unknown genes and C59_RS11575 and C59_RS11560 and C59_RS11565 and unknown gene.
- 2 H+ [cytosol] + 0.5 O2 [cytosol] + Ubiquinol-8 [cytosol] → H2O [cytosol] + 2 H+ [extracellular space] + Ubiquinone-8 [cytosol]. cytochrome oxidase bd (ubiquinol-8: 2 protons) (EC 1.10.3.14), encoded by 585891.3.1110.peg or 585891.3.1111.peg.
- Hydrogen [cytosol] + 2 H+ [cytosol] + Ubiquinone-8 [cytosol] → 2 H+ [extracellular space] + Ubiquinol-8 [cytosol]. hydrogenase (ubiquinone-8: 2 protons) (EC 1.12.99.6), encoded by unknown genes and C59_RS05790.
- H+ + NADH + Ubiquinone-8 → NAD+ + Ubiquinol-8 in the cytosol. NADH dehydrogenase (ubiquinone-8 ) (EC 1.6.5.3), encoded by (C59_RS05030 or C59_RS05045) or C59_RS02355.
- 2 H+ [cytosol] + Nitrate [cytosol] + Ubiquinol-8 [cytosol] → H2O [cytosol] + 2 H+ [extracellular space] + Nitrite [cytosol] + Ubiquinone-8 [cytosol]. Nitrate reductase (Ubiquinol-8) (EC 1.7.99.4), encoded by 585891.3.2472_3.peg or 585891.3.2473_4.peg or 585891.3.2474_2.peg or 585891.3.2475_1.peg.
- 4 H+ [cytosol] + Menaquinol 8 [cytosol] + 0.5 O2 [cytosol] → H2O [cytosol] + 4 H+ [extracellular space] + Menaquinone 8 [cytosol]. Cytochrome oxidase, proton pump (Menaquinol) (EC 1.10.3.12), encoded by 585891.3.1081_10.peg or 585891.3.1082_9.peg or 585891.3.1083_11.peg or 585891.3.1084_12.peg.
- H+ + Menaquinone 8 + NADH → Menaquinol 8 + NAD+ in the cytosol. NADH dehydrogenase (menaquinone-8 & 0 protons) (EC 1.6.5.3), encoded by (C59_RS05030 or C59_RS05045) or C59_RS02355.
- 2 H+ [cytosol] + Menaquinol 8 [cytosol] + 0.5 O2 [cytosol] → H2O [cytosol] + 2 H+ [extracellular space] + Menaquinone 8 [cytosol]. cytochrome oxidase bd (menaquinol-8: 2 protons) (EC 1.10.3.12), encoded by 585891.3.1110.peg or 585891.3.1111.peg.
- 0.0079397 10-Formyltetrahydrofolate + 0.0079397 2-Demethylmenaquinone 8 + 0.0079397 5-Methyltetrahydrofolate + 0.0079397 acyl carrier protein + 0.0018061 Peptidoglycan polymer (n subunits) + 0.0079397 Adenosylcobalamin + 0.0018061 Anteisoheptadecanoyllipoteichoic acid (n=24), linked, unsubstituted + 0.0018061 Anteisoheptadecanoyllipoteichoic acid (n=24), linked, N-acetyl-D-glucosamine + 0.0018061 Anteisoheptadecanoyllipoteichoic acid (n=24), linked, D-alanine substituted + 0.0018061 Anteisoheptadecanoyllipoteichoic acid (n=24), linked, glucose substituted + 0.26756 L-alanine + 0.0079397 S-Adenosyl-L-methionine + 0.1934 L-arginine + 0.14833 L-asparagine + 0.14833 L-aspartate + 41.2914 ATP + 0.0079397 calcium(2+) + 0.0079397 Chloride + 0.0085871 cardiolipin (tetraoctadecanoyl, n-C18:0) + 0.0085871 cardiolipin (14-methyl-hexadecanoyl, anteiso-C17) + 0.0085871 cardiolipin (15-methyl-hexadecanoyl, iso-C17) + 0.0079397 CoA + 0.0079397 Co2+ + 0.026124 CTP + 0.0079397 Cu2+ + 0.056954 L-cysteine + 0.018035 dATP + 0.0088429 dCTP + 0.0088429 dGTP + DNA replication + 0.018035 dTTP + 0.0079397 FAD + 0.0079397 Fe2+ + 0.0079397 Fe3+ + 0.261 L-glutamine + 0.261 L-glutamate + 0.40933 Glycine + 0.0018061 glycerol teichoic acid (n=45), linked, unsubstituted + 0.0018061 glycerol teichoic acid (n=45), linked, D-ala substituted + 0.0018061 glycerol teichoic acid (n=45), linked, glucose substituted + 0.0079397 Reduced glutathione + 0.042403 GTP + 41.257 H+ + 0.081948 L-histidine + 0.0018061 Isoheptadecanoyllipoteichoic acid (n=24), linked, unsubstituted + 0.0018061 Isoheptadecanoyllipoteichoic acid (n=24), linked, N-acetyl-D-glucosamine + 0.0018061 Isoheptadecanoyllipoteichoic acid (n=24), linked, D-alanine substituted + 0.0018061 Isoheptadecanoyllipoteichoic acid (n=24), linked, glucose substituted + 0.27043 L-isoleucine + 0.0079397 potassium + 0.34746 L-leucine + 0.3237 L-lysine + 0.1135 L-methionine + 0.0079397 magnesium + 0.0079397 Mn2+ + 0.0079397 Menaquinone 8 + 0.0079397 NAD+ + 0.0079397 NADP+ + 0.0085871 phosphatidylethanolamine (dioctadecanoyl, n-C18:0) + 0.0085871 Phosphatidylethanolamine (14-methyl-hexadecanoyl, anteiso-C17) + 0.0085871 Phosphatidylethanolamine (15-methyl-hexadecanoyl, iso-C17) + 0.0085871 Phosphatidylglycerol (dioctadecanoyl, n-C18:0) + 0.0085871 Phosphatidylglycerol (14-methyl-hexadecanoyl, anteiso-C17) + 0.0085871 Phosphatidylglycerol (15-methyl-hexadecanoyl, iso-C17) + 0.17619 L-phenylalanine + 0.0079397 Protoheme + 0.16103 L-proline + Protein biosynthesis + 0.0079397 Putrescine + 0.0079397 Pyridoxal 5-phosphate + 0.0079397 Ubiquinone-8 + 0.0079397 Riboflavin + RNA transcription + 0.21675 L-serine + 0.0079397 Siroheme + 0.0079397 sulfate + 0.0079397 Spermidine + 0.0018061 Stearoyllipoteichoic acid (n=24), linked, unsubstituted + 0.0018061 Stearoyllipoteichoic acid (n=24), linked, N-acetyl-D-glucosamine + 0.0018061 Stearoyllipoteichoic acid (n=24), linked, D-alanine substituted + 0.0018061 Stearoyllipoteichoic acid (n=24), linked, glucose substituted + 0.0018061 minor teichoic acid (acetylgalactosamine glucose phosphate, n=30) + 0.001806 teichuronic acid (GlcA + GalNac, 45 repeating unit) + 0.0079397 5,6,7,8-Tetrahydrofolate + 0.0079397 Thiamine diphosphate + 0.18684 L-threonine + 0.054496 L-tryptophan + 0.11104 L-tyrosine + 0.0018061 Undecaprenyl diphosphate + 0.001806 UDP-D-glucuronate + 0.028225 UTP + 0.30772 L-valine + 0.0079397 Zinc → 0.0072242 Peptidoglycan polymer (n-1 subunits) + 41.257 ADP + 0.0079397 apoprotein + Produced biomass + 0.0079397 Cobinamide + 0.0079397 5,6-Dimethylbenzimidazole + 45.354 H2O + 41.2491 phosphate + 0.1849 Diphosphate in the cytosol. bio1, no gene assigned.
- 2 H+ [cytosol] + Menaquinol 8 [cytosol] + Nitrate [cytosol] → H2O [cytosol] + 2 H+ [extracellular space] + Menaquinone 8 [cytosol] + Nitrite [cytosol]. Nitrate reductase (Menaquinol-8) (EC 1.7.99.4), encoded by 585891.3.2472_3.peg or 585891.3.2473_4.peg or 585891.3.2474_2.peg or 585891.3.2475_1.peg.
- H+ + Menaquinol 8 + Trimethylamine N-oxide → H2O + Menaquinone 8 + trimethylamine in the cytosol. Trimethylamine N-oxide reductase (menaquinol 8) (EC 1.6.6.9), no gene assigned.
- 2-Demethylmenaquinone 8 + H+ + NADH → 2-Demethylmenaquinol 8 + NAD+ in the cytosol. NADH dehydrogenase (demethylmenaquinone-8 & 0 protons) (EC 1.6.5.3), encoded by (C59_RS05045 or C59_RS05030) or C59_RS02355.
- 2-Demethylmenaquinol 8 + H+ + Trimethylamine N-oxide → 2-Demethylmenaquinone 8 + H2O + trimethylamine in the cytosol. Trimethylamine N-oxide reductase (demethylmenaquinol 8) (EC 1.6.6.9), no gene assigned.

Genes: C59_RS11570, C59_RS11580, C59_RS11575, C59_RS11560, C59_RS11565, 585891.3.1081_10.peg, 585891.3.1082_9.peg, 585891.3.1083_11.peg, 585891.3.1084_12.peg, 585891.3.1110.peg, 585891.3.1111.peg, C59_RS05790, C59_RS05030, C59_RS05045, C59_RS02355, 585891.3.2472_3.peg, 585891.3.2473_4.peg, 585891.3.2474_2.peg, 585891.3.2475_1.peg